1009464.3 (emmamglass/PATHGENN): Vitamin B6 metabolism
Organism: Gardnerella vaginalis HMP9231
5 reactions and 4 genes.
The model file names no subsystems; reactions are grouped by the subsystem or pathway that their identifiers have in BiGG, VMH, KEGG or MetaCyc, so a group may be only a fragment of its pathway.
The model names genes by KEGG entries, such as gvh:HMPREF9231_0704. These are probably homologs, not this organism's own genes.

1. O-Phospho-4-hydroxy-L-threonine phospho-lyase (adding water), EC 4.2.3.1
   4-(Phosphonooxy)-threonine + H2O → 4-Hydroxy-L-threonine + Phosphate  (cytosol)
   Genes: gvh:HMPREF9231_0704

2. PYRIDOXINE-4-DEHYDROGENASE-RXN, EC 1.1.1.65
   Pyridoxol + NADP ⇌ Pyridoxal + NADPH + H+  (cytosol)
   Genes: gvg:HMPREF0421_20336

3. ATP:pyridoxal 5'-phosphotransferase, EC 2.7.1.35
   ATP + Pyridoxal ⇌ ADP + Pyridoxal phosphate + H+  (cytosol)

4. R07456
   Pyridoxal phosphate + L-Glutamate → Glyceraldehyde3-phosphate + L-Glutamine + D-Ribulose5-phosphate  (cytosol)
   Genes: gvg:HMPREF0421_20919 or gvh:HMPREF9231_0651

5. Pyridoxal 5-Phosphate Synthase
   L-Glutamine + Glyceraldehyde3-phosphate + D-Ribulose5-phosphate → 3 H2O + Phosphate + Pyridoxal phosphate + L-Glutamate + H+  (cytosol)